One subsystem of Path2Models BMID000000140796, a genome-scale metabolic model of Synechococcus sp. (strain JA-3-3Ab): 36 reactions and 47 genes.
The model assigns no subsystems; reactions are grouped by the KEGG pathway of their KEGG reaction, so a group may be only a fragment of its pathway. Arrows are two-way because the pipeline did not curate directions.

- D-fructofuranose 1,6-bisphosphate(4-) <=> D-glyceraldehyde 3-phosphate + glycerone phosphate in the intracellular. D-fructose-1,6-bisphosphate D-glyceraldehyde-3-phosphate-lyase (glycerone-phosphate-forming) (EC 4.1.2.13), encoded by CYA_1500 or MetaCyc_GHFX_1492_MONOMER.
- H(+) + NADH(2-) + 3-phosphonato-D-glyceroyl phosphate(4-) <=> D-glyceraldehyde 3-phosphate + NAD(+) + phosphate in the intracellular. D-glyceraldehyde-3-phosphate:NAD+ oxidoreductase (phosphorylating) (EC 1.2.1.12, 1.2.1.13, 1.2.1.59), encoded by CYA_0020 or CYA_2179 or CYA_0325 or MetaCyc_GHFX_19_MONOMER.
- glycerone phosphate <=> D-glyceraldehyde 3-phosphate in the intracellular. D-glyceraldehyde-3-phosphate aldose-ketose-isomerase (EC 5.3.1.1), encoded by CYA_0398 or MetaCyc_GHFX_395_MONOMER.
- H(+) + 3-phosphonato-D-glyceroyl phosphate(4-) + NADPH <=> NADP(+) + D-glyceraldehyde 3-phosphate + phosphate in the intracellular. D-glyceraldehyde-3-phosphate:NADP+ oxidoreductase (phosphorylating) (EC 1.2.1.13, 1.2.1.59), encoded by CYA_0325 or CYA_0020 or CYA_2179 or MetaCyc_GHFX_321_MONOMER.
- H(+) + NADPH + acetaldehyde <=> ethanol + NADP(+) in the intracellular. Ethanol:NADP+ oxidoreductase (EC 1.1.1.1, 1.1.1.184, 1.1.1.191, 1.1.1.2, 1.1.1.21, 1.1.1.215, 1.1.1.263, 1.1.1.265, 1.1.1.283, 1.1.1.71, 1.1.1.72, 1.1.1.79, 1.1.1.91), encoded by CYA_0473 or CYA_0992.
- H(+) + NADH(2-) + acetaldehyde <=> ethanol + NAD(+) in the intracellular. ethanol:NAD+ oxidoreductase (EC 1.1.1.1, 1.1.1.6, 1.1.1.71, 1.1.1.78), encoded by CYA_0473 or CYA_0992.
- 2 H(+) + 2 ferrocytochrome c + acetaldehyde <=> 2 ferricytochrome c + ethanol in the intracellular. ethanol:cytochrome c oxidoreductase (EC 1.1.2.8), encoded by CYA_0473 or CYA_0992.
- 2 H(+) + 2 a reduced cytochrome cL + acetaldehyde <=> ethanol + 2 Cytochrome cL in the intracellular. ethanol:cytochrome c oxidoreductase (EC 1.1.2.7), encoded by CYA_0473 or CYA_0992.
- H(+) + NADH(2-) + pyruvate <=> (S)-lactate + NAD(+) in the intracellular. (S)-Lactate:NAD+ oxidoreductase (EC 1.1.1.27), encoded by CYA_2670 or MetaCyc_GHFX_2662_MONOMER.
- H(+) + NADH(2-) + Enzyme N6-(lipoyl)lysine <=> dihydrolipoylprotein + NAD(+) in the intracellular. enzyme N6-(dihydrolipoyl)lysine:NAD+ oxidoreductase (EC 1.8.1.4), encoded by CYA_2059 or CYA_0519 or CYA_0742 or CYA_2326.
- dihydrolipoylprotein + acetyl-CoA(4-) <=> CoA + [Dihydrolipoyllysine-residue acetyltransferase] S-acetyldihydrolipoyllysine in the intracellular. acetyl-CoA:enzyme N6-(dihydrolipoyl)lysine S-acetyltransferase (EC 2.3.1.12), encoded by CYA_0742 or CYA_0519 or CYA_2059 or CYA_2326.
- H(+) + [Dihydrolipoyllysine-residue acetyltransferase] S-acetyldihydrolipoyllysine + Thiamine diphosphate <=> 2-Hydroxyethyl-ThPP + Enzyme N6-(lipoyl)lysine in the intracellular. R03270 (EC 1.2.4.1), encoded by CYA_0519 or CYA_2326 or CYA_0742 or CYA_2059.
- H(+) + H(+) + pyruvate + Thiamine diphosphate <=> CO(2) + 2-Hydroxyethyl-ThPP in the intracellular. pyruvate:thiamin diphosphate acetaldehydetransferase (decarboxylating) (EC 1.2.4.1, 2.2.1.6, 4.1.1.1), encoded by CYA_0519 or CYA_2326 or CYA_1964 or CYA_2073 or CYA_2130 or CYA_0742 or CYA_2059.
- H(+) + CO(2) + reduced ferredoxin + acetyl-CoA(4-) <=> CoA + oxidized ferredoxin + pyruvate in the intracellular. pyruvate:ferredoxin 2-oxidoreductase (CoA-acetylating) (EC 1.2.7.-, 1.2.7.1), encoded by CYA_0477 or CYA_0519 or CYA_0742 or CYA_2059 or CYA_2326.
- pyruvate + ATP <=> H(+) + ADP + phosphoenolpyruvate in the intracellular. ATP:pyruvate 2-O-phosphotransferase (EC 2.7.1.40), encoded by CYA_1210 or CYA_2206 or CYA_1063 or CYA_0741 or MetaCyc_GHFX_1204_MONOMER or MetaCyc_GHFX_2198_MONOMER.
- H2O + phosphoenolpyruvate <=> 2-phospho-D-glycerate in the intracellular. 2-phospho-D-glycerate hydro-lyase (phosphoenolpyruvate-forming) (EC 4.2.1.11), encoded by CYA_2554 or MetaCyc_GHFX_2547_MONOMER.
- 3-phospho-D-glycerate <=> 2-phospho-D-glycerate in the intracellular. 2-Phospho-D-glycerate 2,3-phosphomutase (EC 5.4.2.1, 5.4.2.4), encoded by CYA_1663 or CYA_2123 or MetaCyc_GHFX_1655_MONOMER or MetaCyc_GHFX_2115_MONOMER.
- CO(2) + ADP + phosphoenolpyruvate <=> ATP + oxaloacetate in the intracellular. ATP:oxaloacetate carboxy-lyase (transphosphorylating;phosphoenolpyruvate-forming) (EC 4.1.1.49), encoded by CYA_0838.
- H(+) + oxaloacetate + GTP <=> CO(2) + GDP(2-) + phosphoenolpyruvate in the intracellular. GTP:oxaloacetate carboxy-lyase (adding GTP;phosphoenolpyruvate-forming) (EC 4.1.1.32), encoded by CYA_0838.
- H(+) + CO(2) + phosphoenolpyruvate + IDP <=> ITP(3-) + oxaloacetate in the intracellular. ITP:oxaloacetate carboxy-lyase (adding ITP; phosphoenolpyruvate-forming) (EC 4.1.1.32, 4.1.1.49), encoded by CYA_0838.
- H2O + D-fructofuranose 1,6-bisphosphate(4-) <=> beta-D-fructofuranose 6-phosphate(2-) + phosphate in the intracellular. D-Fructose-1,6-bisphosphate 1-phosphohydrolase (EC 3.1.3.11), encoded by CYA_0542 or CYA_1698 or MetaCyc_GHFX_538_MONOMER or MetaCyc_GHFX_1690_MONOMER.
- beta-D-fructofuranose 6-phosphate(2-) <=> alpha-D-glucose 6-phosphate(2-) in the intracellular. alpha-D-Glucose 6-phosphate ketol-isomerase (EC 5.3.1.9), encoded by CYA_0387 or MetaCyc_GHFX_384_MONOMER.
- alpha-D-glucose 6-phosphate(2-) <=> alpha-D-glucose 1-phosphate(2-) in the intracellular. alpha-D-Glucose 1-phosphate 1,6-phosphomutase (EC 5.4.2.10, 5.4.2.2, 5.4.2.5, 5.4.2.6, 5.4.2.8), encoded by CYA_1969 or MetaCyc_GHFX_9_MONOMER or MetaCyc_GHFX_1961_MONOMER.
- alpha-D-glucose 6-phosphate(2-) <=> beta-D-glucose 6-phosphate(2-) in the intracellular. alpha-D-Glucose 6-phosphate ketol-isomerase (EC 5.1.3.15, 5.3.1.9), encoded by CYA_0387.
- beta-D-fructofuranose 6-phosphate(2-) <=> beta-D-glucose 6-phosphate(2-) in the intracellular. D-glucose-6-phosphate aldose-ketose-isomerase (EC 5.3.1.9), encoded by CYA_0387 or MetaCyc_GHFX_384_MONOMER.
- H(+) + beta-D-glucose 6-phosphate(2-) + ADP <=> beta-D-glucose + ATP in the intracellular. ATP:beta-D-glucose 6-phosphotransferase (EC 2.7.1.1, 2.7.1.2), encoded by CYA_2134 or MetaCyc_GHFX_2125_MONOMER.
- beta-D-glucose + an oligophosphate <=> an oligophosphate + beta-D-glucose 6-phosphate(2-) in the intracellular. Polyphosphate:D-glucose 6-phosphotransferase (EC 2.7.1.63), encoded by CYA_2134.
- an oligophosphate + alpha-D-glucose <=> an oligophosphate + alpha-D-glucose 6-phosphate(2-) in the intracellular. Polyphosphate:D-glucose 6-phosphotransferase (EC 2.7.1.63), encoded by CYA_2134.
- H(+) + alpha-D-glucose 6-phosphate(2-) + ADP <=> ATP + alpha-D-glucose in the intracellular. ATP:alpha-D-glucose 6-phosphotransferase (EC 2.7.1.1, 2.7.1.2), encoded by CYA_2134.
- H2O + alpha-D-glucose 6-phosphate(2-) <=> phosphate + alpha-D-glucose in the intracellular. alpha-D-Glucose 6-phosphate phosphohydrolase (EC 3.1.3.9), encoded by CYA_2134.
- H(+) + AMP + alpha-D-glucose 6-phosphate(2-) <=> ADP + alpha-D-glucose in the intracellular. ADP:D-glucose 6-phosphotransferase (EC 2.7.1.147), encoded by CYA_2134.
- beta-D-glucose <=> alpha-D-glucose in the intracellular. D-glucose 1-epimerase (EC 5.1.3.3), no gene assigned.
- H(+) + AMP + beta-D-glucose 6-phosphate(2-) <=> beta-D-glucose + ADP in the intracellular. ADP:D-glucose 6-phosphotransferase (EC 2.7.1.147), encoded by CYA_2134.
- H(+) + D-fructofuranose 1,6-bisphosphate(4-) + ADP <=> ATP + beta-D-fructofuranose 6-phosphate(2-) in the intracellular. ATP:D-fructose-6-phosphate 1-phosphotransferase (EC 2.7.1.11), encoded by CYA_0542 or CYA_1698.
- H(+) + AMP + D-fructofuranose 1,6-bisphosphate(4-) <=> ADP + beta-D-fructofuranose 6-phosphate(2-) in the intracellular. ADP:D-fructose-6-phosphate 1-phosphotransferase (EC 2.7.1.146), encoded by CYA_0542 or CYA_1698.
- 3-phosphonato-D-glyceroyl phosphate(4-) + ADP <=> 3-phospho-D-glycerate + ATP in the intracellular. ATP:3-phospho-D-glycerate 1-phosphotransferase (EC 2.7.2.3), encoded by CYA_0315 or MetaCyc_GHFX_312_MONOMER.

Subsystem: Glycolysis / Gluconeogenesis